Biosynthesis of ansamycins in Streptomyces coelicolor (strain ATCC BAA-471 / A3(2) / M145)
Subsystem of Path2Models BMID000000140248, a genome-scale metabolic model of Streptomyces coelicolor (strain ATCC BAA-471 / A3(2) / M145). It holds 1 reaction and 3 genes.
The model assigns no subsystems; reactions are grouped by the KEGG pathway of their KEGG reaction, so a group may be only a fragment of its pathway. Arrows are two-way because the pipeline did not curate directions.

reaction | equation | compartment | EC | gene rule | PMID
sedoheptulose-7-phosphate:D-glyceraldehyde-3-phosphate glycolaldehydetransferase | sedoheptulose 7-phosphate(2-) + 1-deoxy-1-imino-D-erythrose 4-phosphate <-> 3-amino-3-deoxy-D-fructose 6-phosphate + D-ribose 5-phosphate | intracellular | 2.2.1.-, 2.2.1.1 | SCO1935 or SCO6497 or SCO6663 | -